One subsystem of AGORA2 Escherichia coli KTE218, a genome-scale metabolic model of Escherichia coli KTE218, version 2.01: 4 reactions and 6 genes.

- H2O + N-Methyl-2-oxoglutaramate ⇌ 2-Oxoglutarate + methylammonium in the cytosol. N-Methyl-2-oxoglutaramate methylamidohydrolase, encoded by WP_001297937.1 or A17A_RS00190.
- p-Hydroxyphenylethanolamine ⇌ (4-hydroxyphenyl)acetaldehyde + Ammonium in the cytosol. Octopamine hydro-lyase (deaminating), encoded by A17A_RS08210 or WP_001529341.1.
- FAD + H2O + trimethylamine → FADH2 + H+ + Trimethylamine N-oxide in the cytosol. NADH:trimethylamine-N-oxide oxidoreductase, irreversible, encoded by A17A_RS14430 or A17A_RS10400.
- 2 H+ + NADH + Trimethylamine N-oxide → H2O + NAD+ + trimethylamine in the cytosol. NADH:trimethylamine-N-oxide oxidorductase, irreversible, encoded by A17A_RS14430 or A17A_RS10400.

Genes: A17A_RS14430, A17A_RS10400, WP_001297937.1, A17A_RS00190, A17A_RS08210, WP_001529341.1

Subsystem: Primary amine metabolism